Lactobacillus agilis strain UMNLA5 (Tjmoutinho/Lactobacillus): Retinol metabolism
Organism: Ligilactobacillus agilis
4 reactions and 4 genes.
The model file names no subsystems; reactions are grouped by the subsystem or pathway that their identifiers have in BiGG, VMH, KEGG or MetaCyc, so a group may be only a fragment of its pathway.

1. Palmitoyl-CoA:retinol O-acyltransferase, EC 2.3.1.76
   Palmitoyl-CoA + Retinol <-> CoA + Retinol palmitate  (cytosol)
   Genes: 1601_._10_._peg_._906

2. Acyl-CoA:retinol O-acyltransferase, EC 2.3.1.76
   Retinol + Acyl-CoA <-> CoA + H+ + Retinyl ester  (cytosol)
   Genes: 1601_._10_._peg_._906

3. Retinol:NAD+ oxidoreductase, EC 1.1.1.1, 1.1.1.105
   NAD + Retinol <-> NADH + H+ + Retinal  (cytosol)
   Genes: 1601_._10_._peg_._1002 or 1601_._10_._peg_._27 or 1601_._10_._peg_._290

4. Palmitoyl-CoA:retinol O-acyltransferase, EC 2.3.1.76
   Palmitoyl-CoA + 11-cis-Retinol <-> CoA + 11-cis-Retinyl palmitate  (cytosol)
   Genes: 1601_._10_._peg_._906